Respiration in Moraxella catarrhalis 12P80B1
Subsystem of AGORA2 Moraxella catarrhalis 12P80B1, a genome-scale metabolic model of Moraxella catarrhalis 12P80B1, version 2.01. It holds 12 reactions and 5 genes.
Reactions are grouped by the subsystem they have in other AGORA2 strains.

1. ATP synthase (four protons for one ATP), periplasmatic (ATPS4pp)
   ADP [cytoplasm] + 4 H+ [periplasm] + phosphate [cytoplasm] -> ATP [cytoplasm] + H2O [cytoplasm] + 3 H+ [cytoplasm]

2. cytochrome-c oxidase (2 protons) (CYO1b), EC 1.9.3.1
   2 Ferrocytochrome C + 2 H+ + 0.5 O2 -> 2 Ferricytochrome c + H2O  (cytoplasm)
   Genes: E9O_03949 or E9O_03954 or E9O_03959
   MetaNetX MNXR68605

3. Cytochrome oxidase, proton pump (Menaquinol), periplasmatic (CYOmqpp)
   4 H+ [cytoplasm] + Menaquinol 8 [cytoplasm] + 0.5 O2 [cytoplasm] -> H2O [cytoplasm] + 4 H+ [periplasm] + Menaquinone 8 [cytoplasm]

4. cytochrome oxidase bd (menaquinol-8: 2 protons), periplasmatic (CYTBD2pp)
   2 H+ [cytoplasm] + Menaquinol 8 [cytoplasm] + 0.5 O2 [cytoplasm] -> H2O [cytoplasm] + 2 H+ [periplasm] + Menaquinone 8 [cytoplasm]

5. cytochrome oxidase bd (ubiquinol-8: 2 protons), periplasmatic (CYTBDpp)
   2 H+ [cytoplasm] + 0.5 O2 [cytoplasm] + Ubiquinol-8 [cytoplasm] -> H2O [cytoplasm] + 2 H+ [periplasm] + Ubiquinone-8 [cytoplasm]

6. ferredoxin oxidoreductase (FRDOr), EC 1.18.1.2
   Reduced ferredoxin + NADP+ <-> Oxidized ferredoxin + H+ + NADPH  (cytoplasm)
   Genes: E9O_00455 or E9O_07778
   MetaNetX MNXR2293

7. hydrogenase (ubiquinone-8: 2 protons), periplasmatic (HYD1pp)
   Hydrogen [cytoplasm] + 2 H+ [cytoplasm] + Ubiquinone-8 [cytoplasm] -> 2 H+ [periplasm] + Ubiquinol-8 [cytoplasm]

8. NADH dehydrogenase (ubiquinone-8 & 3.5 protons), periplasmatic (NADH6pp)
   4.5 H+ [cytoplasm] + NADH [cytoplasm] + Ubiquinone-8 [cytoplasm] -> 3.5 H+ [periplasm] + NAD+ [cytoplasm] + Ubiquinol-8 [cytoplasm]

9. NO-forming nitrite reductase, copper containing (Menaquinol), periplasmatic (NO2rDmqpp)
   2 H+ [periplasm] + Menaquinol 8 [cytoplasm] + 2 Nitrite [periplasm] -> 2 H2O [periplasm] + Menaquinone 8 [cytoplasm] + 2 Nitric oxide [periplasm]

10. NO-forming nitrite reductase, copper containing (Ubiquinol), periplasmatic (NO2rDuqpp)
   2 H+ [periplasm] + 2 Nitrite [periplasm] + Ubiquinol-8 [cytoplasm] -> 2 H2O [periplasm] + 2 Nitric oxide [periplasm] + Ubiquinone-8 [cytoplasm]

11. Nitrate reductase (Ubiquinol-8), periplasmatic (NO3R1pp)
   2 H+ [cytoplasm] + Nitrate [cytoplasm] + Ubiquinol-8 [cytoplasm] -> H2O [cytoplasm] + 2 H+ [periplasm] + Nitrite [cytoplasm] + Ubiquinone-8 [cytoplasm]

12. Nitrate reductase (Menaquinol-8), periplasmatic (NO3R2pp)
   2 H+ [cytoplasm] + Menaquinol 8 [cytoplasm] + Nitrate [cytoplasm] -> H2O [cytoplasm] + 2 H+ [periplasm] + Menaquinone 8 [cytoplasm] + Nitrite [cytoplasm]